Reactions with no subsystem in an organism or community that the file does not name (part 1 of 2)
Subsystem of PlantCoreMetabolism v1.3.0 (cropsinsilico/ODE_FBA_Photosynthesis2021), a genome-scale metabolic model of an organism or community that the file does not name. It holds 402 reactions and 113 genes.

reaction | equation | compartment | EC | gene rule | PMID
H2O_xc | H2O [peroxisome] <-> H2O [cytoplasm] | several | - | - | -
L_ASCORBATE_PEROXIDASE_RXN_m: L-ASCORBATE-PEROXIDASE-RXN:L-ascorbate peroxidase | HYDROGEN-PEROXIDE + L-Ascorbate -> L-DEHYDRO-ASCORBATE + 2 H2O | mitochondrion | 1.11.1.11 | Glyma.U021900 | -
Starch_biomass | STARCH [plastid] -> Starch [biomass] | several | - | - | -
AraCore_Biomass_tx: AraCoreBiomass | 0.0787758 pHIS + 0.256442 pLYS + 0.066457 sSUC + 0.317162 sGLU + 0.429659 sMAL + 0.140571 sSUCROSE + 0.165404 pTYR + 0.771152 FattyAcid + 0.0963597 sGABA + 0.206566 pGLY + 0.455158 sALA + 0.244231 pASN + 1.8 K + 0.364526 pSER + 0.206566 pTHR + 0.58 Mg + 0.352527 Glycerol + 5.24035 Cellulose + 1.13494 Xylan + 0.88 Ca + 0.244231 pASP + 0.263721 sCIT + 0.312042 pVAL + 0.164931 pILE + 0.29439 pGLN + 0.737378 Starch + 0.0936481 sASP + 0.348854 sGLN + 0.359404 pLEU + 0.237379 pPHE + 0.45611 pALA + 0.29439 pGLU + 0.248709 pARG + 0.00569181 sFUM + 0.108684 pMET -> | biomass | - | - | -
H_pc | H+ [plastid] <-> H+ [cytoplasm] | several | - | - | -
H_mc | H+ [cytoplasm] -> H+ [mitochondrion] | several | - | - | -
2_METHYL_3_HYDROXY_BUTYRYL_COA_mc: 2-METHYL-3-HYDROXY-BUTYRYL-COA_mc | 2-METHYL-3-HYDROXY-BUTYRYL-COA (2_METHYL_3_HYDROXY_BUTYRYL_COA_m) <-> 2-METHYL-3-HYDROXY-BUTYRYL-COA (2_METHYL_3_HYDROXY_BUTYRYL_COA_c) | mitochondrion | - | - | -
2_METHYL_3_HYDROXY_BUTYRYL_COA_xc: 2-METHYL-3-HYDROXY-BUTYRYL-COA_xc | 2-METHYL-3-HYDROXY-BUTYRYL-COA (2_METHYL_3_HYDROXY_BUTYRYL_COA_x) <-> 2-METHYL-3-HYDROXY-BUTYRYL-COA (2_METHYL_3_HYDROXY_BUTYRYL_COA_c) | mitochondrion | - | - | -
5_METHYL_THF_pc | 5-METHYL-THF [plastid] <-> 5-METHYL-THF [cytoplasm] | several | - | - | -
WATER_vc | H2O [vacuole] <-> H2O [cytoplasm] | several | - | - | -
RXN_9652_p: RXN-9652:3-oxoacyl-[acyl-carrier protein] synthase | H+ + MALONYL-COA + Decanoyl_ACPs -> CARBON-DIOXIDE + 3 oxo dodecanoyl ACPs + CO-A | plastid | 2.3.1.41 | - | -
CO2_pc | CARBON-DIOXIDE [plastid] <-> CARBON-DIOXIDE [cytoplasm] | several | - | - | -
CO2_xc | CARBON-DIOXIDE [peroxisome] <-> CARBON-DIOXIDE [cytoplasm] | several | - | - | -
CO2_ec | CARBON-DIOXIDE [extracellular] <-> CARBON-DIOXIDE [cytoplasm] | several | - | - | -
CO2_mc | CARBON-DIOXIDE [mitochondrion] <-> CARBON-DIOXIDE [cytoplasm] | several | - | - | -
CO2_rc: CO2 ER exchange | CARBON-DIOXIDE [endoplasmic reticulum] <-> CARBON-DIOXIDE [cytoplasm] | several | - | - | -
RXN_9623_p: RXN-9623: | 3.45 H+ + 0.1 aATP + CO-A + 0.9 ATP + Fatty-Acids -> 0.45 bPPI + 0.55 PPi + Long-Chain-Acyl-CoAs + AMP | plastid | - | Glyma.08G022400 or Glyma.13G079900 or Glyma.19G059400 or Glyma.10G092900 or Glyma.12G146300 | -
INORGPYROPHOSPHAT_RXN_p: INORGPYROPHOSPHAT-RXN:Inorganic pyrophosphatase | 0.45 bPPI + 0.55 PPi + H2O -> 0.55 H+ + 2 Pi | plastid | 3.6.1.1 | Glyma.04G028800 or Glyma.U010400 or Glyma.02G157000 or Glyma.16G017200 or Glyma.12G002600 or Glyma.11G141400 | -
HS_pc: plastidic HS diffusion | H2S [plastid] + 0.15 H+ [cytoplasm] <-> 0.15 bHS [cytoplasm] + 0.85 H2S [cytoplasm] | several | - | - | -
Nitrate_ec | 2 H+ [extracellular] + Nitrate [extracellular] -> Nitrate [cytoplasm] + 2 H+ [cytoplasm] | several | - | - | -
NITRATE_PROTON_rev_vc | H+ [vacuole] + 2 Nitrate [cytoplasm] -> 2 Nitrate [vacuole] + H+ [cytoplasm] | several | - | - | -
NITRATE_vc | Nitrate [vacuole] -> Nitrate [cytoplasm] | several | - | - | -
RXN0_2301_m: RXN0-2301:NIL | UBIQUINONE [mitochondrion innermembrane interacting with cristal space] + ISOVALERYL-COA [mitochondrion] -> UBIQUINOL [mitochondrion innermembrane interacting with cristal space] + 3-METHYL-CROTONYL-COA [mitochondrion] | several | 1.3.99.10 | Glyma.U019900 or Glyma.12G071100 | -
GLT_xc | L-Glutamate [peroxisome] <-> L-Glutamate [cytoplasm] | several | - | - | -
sGLU_biomass | L-Glutamate [cytoplasm] -> sGLU [biomass] | several | - | - | -
PRO_GLU_mc | L-Proline [mitochondrion] + L-Glutamate [cytoplasm] <-> L-Glutamate [mitochondrion] + L-Proline [cytoplasm] | several | - | - | -
L_ASPARTATE_GLU_mc | L-ASPARTATE [mitochondrion] + L-Glutamate [cytoplasm] <-> L-Glutamate [mitochondrion] + L-ASPARTATE [cytoplasm] | several | - | - | -
CYSTEINE_AMINOTRANSFERASE_RXN_m: CYSTEINE-AMINOTRANSFERASE-RXN | 2-KETOGLUTARATE + 0.08 H+ + 0.92 L-Cysteine + 0.08 CYS <-> L-Glutamate + 3-MERCAPTO-PYRUVATE | mitochondrion | - | - | -
MercaptoPyruvateSulfurtransferase_m | 0.02 H+ + 3-MERCAPTO-PYRUVATE + GSH -> 0.92 CPD-11281 + 0.03 CPD-11281 + 0.05 CPD-11281 + Pyruvate | mitochondrion | - | - | -
RXN_13161_m: RXN-13161 | 0.92 CPD-11281 + H2O + 0.05 CPD-11281 + OXYGEN-MOLECULE + 0.03 CPD-11281 -> 1.85 H+ + 0.83 Sulfite + GSH + 0.17 aSO3 | mitochondrion | - | Glyma.13G261400 | -
PYRUVATE_PROTON_mc | H+ [mitochondrion] + Pyruvate [mitochondrion] <-> H+ [cytoplasm] + Pyruvate [cytoplasm] | several | - | - | -
PYRUVATE_pc | Pyruvate [plastid] <-> Pyruvate [cytoplasm] | several | - | - | -
GLN_GLU_mc | L-Glutamine [mitochondrion] + L-Glutamate [cytoplasm] <-> L-Glutamine [cytoplasm] + L-Glutamate [mitochondrion] | several | - | - | -
Phloem_output_tx: Phloem output | 0.00388119 L-ALPHA-ALANINE [cytoplasm] + 0.0792079 FRU [cytoplasm] + 0.00041867 L-Methionine [cytoplasm] + 0.00041867 L-Proline [cytoplasm] + 0.00041867 L-Cysteine [cytoplasm] + 0.732673 sSUCROSE [biomass] + 0.00221782 L-Lysine [cytoplasm] + 0.00229703 4-AMINO-BUTYRATE [cytoplasm] + 0.00174257 L-Isoleucine [cytoplasm] + 0.00041867 L-Tryptophan [cytoplasm] + 0.000712871 Glycine [cytoplasm] + 0.00277228 L-Valine [cytoplasm] + 0.00205941 L-Leucine [cytoplasm] + 0.0124356 L-Glutamate [cytoplasm] + 0.960396 H+ [extracellular] + 0.0039604 L-Serine [cytoplasm] + 0.0240792 L-Glutamine [cytoplasm] + 0.00041867 L-Arginine [cytoplasm] + 0.00570297 L-Phenylalanine [cytoplasm] + 0.00041867 L-Tyrosine [cytoplasm] + 0.00689109 L-Threonine [cytoplasm] + 0.00041867 L-Histidine [cytoplasm] + 0.00150495 L-Asparagine [cytoplasm] + 0.0693069 beta-D-Glucose [cytoplasm] + 0.0060198 L-ASPARTATE [cytoplasm] -> 0.960396 H+ [cytoplasm] | several | - | - | -
GLN_GLU_pc | L-Glutamate [cytoplasm] + L-Glutamine [plastid] <-> L-Glutamine [cytoplasm] + L-Glutamate [plastid] | several | - | - | -
sGLN_biomass | L-Glutamine [cytoplasm] -> sGLN [biomass] | several | - | - | -
GLN_PROTON_vc | L-Glutamine [cytoplasm] + H+ [vacuole] -> H+ [cytoplasm] + L-Glutamine [vacuole] | several | - | - | -
GLN_PROTON_rev_vc | H+ [vacuole] + L-Glutamine [vacuole] -> H+ [cytoplasm] + L-Glutamine [cytoplasm] | several | - | - | -
GLT_MAL_pc | L-Glutamate [plastid] + L-Malate [cytoplasm] <-> L-Glutamate [cytoplasm] + L-Malate [plastid] | several | - | - | -
GLT_PROTON_vc | H+ [vacuole] + L-Glutamate [cytoplasm] -> H+ [cytoplasm] + L-Glutamate [vacuole] | several | - | - | -
GLT_PROTON_rev_vc | H+ [vacuole] + L-Glutamate [vacuole] -> L-Glutamate [cytoplasm] + H+ [cytoplasm] | several | - | - | -
OAA_MAL_pc | OXALACETIC_ACID [plastid] + L-Malate [cytoplasm] <-> OXALACETIC_ACID [cytoplasm] + L-Malate [plastid] | several | - | - | -
2KG_MAL_pc | 2-KETOGLUTARATE [plastid] + L-Malate [cytoplasm] <-> L-Malate [plastid] + 2-KETOGLUTARATE [cytoplasm] | several | - | - | -
2KG_OAA_mc | 2-KETOGLUTARATE [mitochondrion] + OXALACETIC_ACID [cytoplasm] <-> 2-KETOGLUTARATE [cytoplasm] + OXALACETIC_ACID [mitochondrion] | several | - | - | -
1.5.1.8_RXN_c: 1.5.1.8-RXN | NADPH + 2-KETOGLUTARATE + L-Lysine + H+ -> H2O + Saccharopine + NADP | cytoplasm | - | Glyma.13G115500 or Glyma.17G044300 | -
1.5.1.9_RXN_c: 1.5.1.9-RXN | H2O + NAD + Saccharopine -> Allysine + L-Glutamate + NADH + H+ | cytoplasm | - | Glyma.13G115500 or Glyma.17G044300 | -
2KG_SUC_mc | Succinate [cytoplasm] + 2-KETOGLUTARATE [mitochondrion] <-> 2-KETOGLUTARATE [cytoplasm] + Succinate [mitochondrion] | several | - | - | -
2KG_ISOCITRATE_mc | 2-KETOGLUTARATE [mitochondrion] + THREO-DS-ISO-CITRATE [cytoplasm] + H+ [cytoplasm] <-> THREO-DS-ISO-CITRATE [mitochondrion] + 2-KETOGLUTARATE [cytoplasm] + H+ [mitochondrion] | several | - | - | -
2KG_CIT_mc | 2-KETOGLUTARATE [mitochondrion] + Citrate [cytoplasm] + H+ [cytoplasm] <-> Citrate [mitochondrion] + H+ [mitochondrion] + 2-KETOGLUTARATE [cytoplasm] | several | - | - | -
2KG_MAL_mc | 2-KETOGLUTARATE [mitochondrion] + L-Malate [cytoplasm] <-> 2-KETOGLUTARATE [cytoplasm] + L-Malate [mitochondrion] | several | - | - | -
2KG_ACONITATE_mc | 2-KETOGLUTARATE [mitochondrion] + CIS-ACONITATE [cytoplasm] + H+ [cytoplasm] <-> H+ [mitochondrion] + 2-KETOGLUTARATE [cytoplasm] + CIS-ACONITATE [mitochondrion] | several | - | - | -
2_KETOGLUTARATE_xc | 2-KETOGLUTARATE [peroxisome] <-> 2-KETOGLUTARATE [cytoplasm] | several | - | - | -
OAA_ACONITATE_mc | OXALACETIC_ACID [mitochondrion] + CIS-ACONITATE [cytoplasm] + H+ [cytoplasm] <-> H+ [mitochondrion] + CIS-ACONITATE [mitochondrion] + OXALACETIC_ACID [cytoplasm] | several | - | - | -
CIT_ACONITATE_mc | Citrate [mitochondrion] + CIS-ACONITATE [cytoplasm] <-> Citrate [cytoplasm] + CIS-ACONITATE [mitochondrion] | several | - | - | -
MAL_ACONITATE_mc | CIS-ACONITATE [cytoplasm] + L-Malate [mitochondrion] + H+ [cytoplasm] <-> L-Malate [cytoplasm] + H+ [mitochondrion] + CIS-ACONITATE [mitochondrion] | several | - | - | -
SUC_ACONITATE_mc | H+ [cytoplasm] + CIS-ACONITATE [cytoplasm] + Succinate [mitochondrion] <-> H+ [mitochondrion] + Succinate [cytoplasm] + CIS-ACONITATE [mitochondrion] | several | - | - | -
ISOCITRATE_ACONITATE_mc | THREO-DS-ISO-CITRATE [mitochondrion] + CIS-ACONITATE [cytoplasm] <-> CIS-ACONITATE [mitochondrion] + THREO-DS-ISO-CITRATE [cytoplasm] | several | - | - | -
OAA_ISOCITRATE_mc | OXALACETIC_ACID [mitochondrion] + THREO-DS-ISO-CITRATE [cytoplasm] + H+ [cytoplasm] <-> THREO-DS-ISO-CITRATE [mitochondrion] + H+ [mitochondrion] + OXALACETIC_ACID [cytoplasm] | several | - | - | -
OAA_Pi_mc | OXALACETIC_ACID [mitochondrion] + 0.7 Pi [cytoplasm] + 0.3 aPi [cytoplasm] <-> Pi [mitochondrion] + OXALACETIC_ACID [cytoplasm] + 0.3 H+ [cytoplasm] | several | - | - | -
OAA_CIT_mc | OXALACETIC_ACID [mitochondrion] + Citrate [cytoplasm] + H+ [cytoplasm] <-> H+ [mitochondrion] + OXALACETIC_ACID [cytoplasm] + Citrate [mitochondrion] | several | - | - | -
CIT_ISOCITRATE_mc | THREO-DS-ISO-CITRATE [cytoplasm] + Citrate [mitochondrion] <-> Citrate [cytoplasm] + THREO-DS-ISO-CITRATE [mitochondrion] | several | - | - | -
sCIT_biomass | Citrate [cytoplasm] -> sCIT [biomass] | several | - | - | -
CIT_PROTON_vc | Citrate [cytoplasm] + 0.5 H+ [vacuole] -> 0.5 Citrate [vacuole] + 0.5 aCIT [vacuole] | several | - | - | -
MAL_CIT_rev_vc: MAL CIT reverse vc | L-Malate [cytoplasm] + 0.5 Citrate [vacuole] + 0.3 H+ [vacuole] + 0.5 aCIT [vacuole] -> 0.7 L-Malate [vacuole] + 0.3 aMAL [vacuole] + Citrate [cytoplasm] + 0.5 H+ [cytoplasm] | several | - | - | -
CIT_xc | Citrate [peroxisome] <-> Citrate [cytoplasm] | several | - | - | -
MAL_CIT_vc | 0.7 L-Malate [vacuole] + 0.3 aMAL [vacuole] + Citrate [cytoplasm] + 0.5 H+ [vacuole] -> L-Malate [cytoplasm] + 0.5 Citrate [vacuole] + 0.5 aCIT [vacuole] + 0.3 H+ [cytoplasm] | several | - | - | -
CIT_PROTON_rev_vc | 0.5 Citrate [vacuole] + 0.5 aCIT [vacuole] + 2.5 H+ [vacuole] -> Citrate [cytoplasm] + 3 H+ [cytoplasm] | several | - | - | -
SUC_CIT_mc | Citrate [cytoplasm] + Succinate [mitochondrion] + H+ [cytoplasm] <-> Citrate [mitochondrion] + H+ [mitochondrion] + Succinate [cytoplasm] | several | - | - | -
MAL_CIT_mc | Citrate [cytoplasm] + L-Malate [mitochondrion] + H+ [cytoplasm] <-> Citrate [mitochondrion] + H+ [mitochondrion] + L-Malate [cytoplasm] | several | - | - | -
MAL_Pi_mc | 0.7 Pi [cytoplasm] + 0.3 aPi [cytoplasm] + L-Malate [mitochondrion] <-> L-Malate [cytoplasm] + Pi [mitochondrion] + 0.3 H+ [cytoplasm] | several | - | - | -
MAL_ISOCITRATE_mc | THREO-DS-ISO-CITRATE [cytoplasm] + L-Malate [mitochondrion] + H+ [cytoplasm] <-> THREO-DS-ISO-CITRATE [mitochondrion] + L-Malate [cytoplasm] + H+ [mitochondrion] | several | - | - | -
sMAL_biomass | L-Malate [cytoplasm] -> sMAL [biomass] | several | - | - | -
MAL_SUC_mc | Succinate [cytoplasm] + L-Malate [mitochondrion] <-> L-Malate [cytoplasm] + Succinate [mitochondrion] | several | - | - | -
OAA_MAL_mc | OXALACETIC_ACID [mitochondrion] + L-Malate [cytoplasm] <-> OXALACETIC_ACID [cytoplasm] + L-Malate [mitochondrion] | several | - | - | -
MAL_SO4_mc | L-Malate [mitochondrion] + Sulfate [cytoplasm] <-> L-Malate [cytoplasm] + Sulfate [mitochondrion] | several | - | - | -
MAL_xc | L-Malate [peroxisome] <-> L-Malate [cytoplasm] | several | - | - | -
MAL_PROTON_vc | 0.3 H+ [vacuole] + L-Malate [cytoplasm] -> 0.7 L-Malate [vacuole] + 0.3 aMAL [vacuole] | several | - | - | -
MAL_PROTON_rev_vc | 1.7 H+ [vacuole] + 0.7 L-Malate [vacuole] + 0.3 aMAL [vacuole] -> 2 H+ [cytoplasm] + L-Malate [cytoplasm] | several | - | - | -
SUC_SO4_mc | Succinate [mitochondrion] + Sulfate [cytoplasm] <-> Succinate [cytoplasm] + Sulfate [mitochondrion] | several | - | - | -
OAA_SUC_mc | OXALACETIC_ACID [mitochondrion] + Succinate [cytoplasm] <-> OXALACETIC_ACID [cytoplasm] + Succinate [mitochondrion] | several | - | - | -
OAA_SO4_mc | Sulfate [cytoplasm] + OXALACETIC_ACID [mitochondrion] <-> Sulfate [mitochondrion] + OXALACETIC_ACID [cytoplasm] | several | - | - | -
OAA_xc | OXALACETIC_ACID [peroxisome] <-> OXALACETIC_ACID [cytoplasm] | several | - | - | -
SUC_ISOCITRATE_mc | THREO-DS-ISO-CITRATE [cytoplasm] + H+ [cytoplasm] + Succinate [mitochondrion] <-> THREO-DS-ISO-CITRATE [mitochondrion] + H+ [mitochondrion] + Succinate [cytoplasm] | several | - | - | -
SUC_xc | Succinate [peroxisome] <-> Succinate [cytoplasm] | several | - | - | -
SUC_Pi_mc | 0.7 Pi [cytoplasm] + 0.3 aPi [cytoplasm] + Succinate [mitochondrion] <-> 0.3 H+ [cytoplasm] + Pi [mitochondrion] + Succinate [cytoplasm] | several | - | - | -
SUC_FUM_mc | Fumarate [cytoplasm] + Succinate [mitochondrion] <-> Succinate [cytoplasm] + Fumarate [mitochondrion] | several | - | - | -
sSUC_biomass | Succinate [cytoplasm] -> sSUC [biomass] | several | - | - | -
THREO_DS_ISO_CITRATE_xc | THREO-DS-ISO-CITRATE [peroxisome] <-> THREO-DS-ISO-CITRATE [cytoplasm] | several | - | - | -
L_ASPARTATE_xc | L-ASPARTATE [peroxisome] <-> L-ASPARTATE [cytoplasm] | several | - | - | -
sASP_biomass | L-ASPARTATE [cytoplasm] -> sASP [biomass] | several | - | - | -
L_ASPARTATE_pc | L-ASPARTATE [plastid] <-> L-ASPARTATE [cytoplasm] | several | - | - | -
L_ASPARTATE_PROTON_vc | H+ [vacuole] + L-ASPARTATE [cytoplasm] -> L-ASPARTATE [vacuole] + H+ [cytoplasm] | several | - | - | -
L_ASPARTATE_PROTON_rev_vc | H+ [vacuole] + L-ASPARTATE [vacuole] -> L-ASPARTATE [cytoplasm] + H+ [cytoplasm] | several | - | - | -
PRO_PROTON_vc | H+ [vacuole] + L-Proline [cytoplasm] -> L-Proline [vacuole] + H+ [cytoplasm] | several | - | - | -
PRO_PROTON_rev_vc | L-Proline [vacuole] + H+ [vacuole] -> L-Proline [cytoplasm] + H+ [cytoplasm] | several | - | - | -
PRO_mc | L-Proline [mitochondrion] <-> L-Proline [cytoplasm] | several | - | - | -
sPRO_biomass | L-Proline [cytoplasm] -> sPRO [biomass] | several | - | - | -
2K_ADIPATE_mc: 2K-ADIPATE_mc | 2K-ADIPATE [mitochondrion] <-> 2K-ADIPATE [cytoplasm] | several | - | - | -
MALTODEXGLUCOSID_RXN_p: MALTODEXGLUCOSID-RXN:NIL | STARCH + H2O -> beta-D-Glucose | plastid | 3.2.1.20 | Glyma.03G127200 | -
GLC_pc | beta-D-Glucose [plastid] <-> beta-D-Glucose [cytoplasm] | several | - | - | -
MALTODEG_RXN_c: MALTODEG-RXN:NIL | MALTOSE <-> Heteroglycans + beta-D-Glucose | cytoplasm | - | - | -
GLC_PROTON_rev_vc | H+ [vacuole] + beta-D-Glucose [cytoplasm] -> H+ [cytoplasm] + beta-D-Glucose [vacuole] | several | - | - | -
GLC_vc | beta-D-Glucose [vacuole] -> beta-D-Glucose [cytoplasm] | several | - | - | -
RXN0_5184_c: RXN0-5184:Phosphorylase | 0.7 Pi + 0.3 aPi + Heteroglycans <-> GLC-1-P + 0.3 H+ | cytoplasm | 2.4.1.1 | - | -
GLUTARYL_COA_DEHYDROG_RXN_m: GLUTARYL-COA-DEHYDROG-RXN | UBIQUINONE [mitochondrion innermembrane interacting with cristal space] + GLUTARYL-COA [mitochondrion] -> UBIQUINOL [mitochondrion innermembrane interacting with cristal space] + GLUTACONYL-COA [mitochondrion] | several | - | - | -
GLUTACONYL_COA_mc | CO-A [cytoplasm] + GLUTACONYL-COA [mitochondrion] <-> CO-A [mitochondrion] + GLUTACONYL-COA [cytoplasm] | several | - | - | -
1.2.1.25_RXN_m: 1.2.1.25-RXN | 2-KETO-ISOVALERATE + CO-A + NAD -> CARBON-DIOXIDE + NADH + ISOBUTYRYL-COA | mitochondrion | - | Glyma.18G148300 or Glyma.07G246000 or Glyma.06G120300 or Glyma.04G212100 or Glyma.04G243000 or Glyma.17G028000 | -
ISOBUTYRYL_COA_mc: ISOBUTYRYL-COA_mc | ISOBUTYRYL-COA [mitochondrion] <-> ISOBUTYRYL-COA [cytoplasm] | several | - | - | -
ISOBUTYRYL_COA_xc: ISOBUTYRYL-COA_xc | ISOBUTYRYL-COA [peroxisome] <-> ISOBUTYRYL-COA [cytoplasm] | several | - | - | -
RXN_11213_m: RXN-11213 | CO-A + NAD + CH3-MALONATE-S-ALD + H2O -> NADH + PROPIONYL-COA + H+ + H2CO3 | mitochondrion | - | - | -
PROPIONYL_COA_mc: PROPIONYL-COA_mc | PROPIONYL-COA [mitochondrion] <-> PROPIONYL-COA [cytoplasm] | several | - | - | -
PROPIONYL_COA_xc: PROPIONYL-COA_xc | PROPIONYL-COA [peroxisome] <-> PROPIONYL-COA [cytoplasm] | several | - | - | -
RXN_9958_NAD_m: RXN-9958 | CO-A + NAD + MALONATE-S-ALD -> CARBON-DIOXIDE + NADH + ACETYL-COA | mitochondrion | - | - | -
GLUTACONYL_COA_xc | CO-A [cytoplasm] + GLUTACONYL-COA [peroxisome] <-> CO-A [peroxisome] + GLUTACONYL-COA [cytoplasm] | several | - | - | -
Beta_Oxidation_x: Beta-Oxidation | 0.35 aATP + 7 OXYGEN-MOLECULE + 7 NAD + 0.65 ATP + Palmitate + 8 CO-A + 7 H2O -> 8 ACETYL-COA + 7 HYDROGEN-PEROXIDE + 7 NADH + 0.35 aPPI + 0.65 PPi + AMP + 7 H+ | peroxisome | - | - | -
INORGPYROPHOSPHAT_RXN_x: INORGPYROPHOSPHAT-RXN:Inorganic pyrophosphatase | 0.65 PPi + H2O + 0.35 aPPI -> 0.75 H+ + 0.6 aPi + 1.4 Pi | peroxisome | 3.6.1.1 | Glyma.04G028800 or Glyma.U010400 or Glyma.02G157000 or Glyma.16G017200 | -
Pi_xc | 0.7 Pi [peroxisome] + 0.3 aPi [peroxisome] + 0.3 H+ [cytoplasm] <-> 0.3 H+ [peroxisome] + 0.7 Pi [cytoplasm] + 0.3 aPi [cytoplasm] | several | - | - | -
DHAP_Pi_pc | 0.7 Pi [cytoplasm] + DIHYDROXY-ACETONE-PHOSPHATE [plastid] + 0.3 aPi [cytoplasm] <-> DIHYDROXY-ACETONE-PHOSPHATE [cytoplasm] + 0.3 H+ [cytoplasm] + Pi [plastid] | several | - | - | -
DHAP_3PGA_pc | 3-Phosphoglycerate [cytoplasm] + DIHYDROXY-ACETONE-PHOSPHATE [plastid] <-> 3-Phosphoglycerate [plastid] + DIHYDROXY-ACETONE-PHOSPHATE [cytoplasm] | several | - | - | -
GAP_3PGA_pc | Glyceraldehyde3-phosphate [plastid] + 3-Phosphoglycerate [cytoplasm] <-> 3-Phosphoglycerate [plastid] + Glyceraldehyde3-phosphate [cytoplasm] | several | - | - | -
3PGA_Pi_pc | 0.7 Pi [cytoplasm] + 0.3 aPi [cytoplasm] + 3-Phosphoglycerate [plastid] <-> 3-Phosphoglycerate [cytoplasm] + Pi [plastid] + 0.3 H+ [cytoplasm] | several | - | - | -
GAP_Pi_pc | 0.7 Pi [cytoplasm] + 0.3 aPi [cytoplasm] + Glyceraldehyde3-phosphate [plastid] <-> Glyceraldehyde3-phosphate [cytoplasm] + Pi [plastid] + 0.3 H+ [cytoplasm] | several | - | - | -
MANNPGUANYLTRANGDP_RXN_c | GDP-MANNOSE + 0.7 Pi + 0.3 aPi -> MANNOSE-1P + 0.5 GDP + 0.8 H+ + 0.5 aGDP | cytoplasm | - | Glyma.18G092900 or Glyma.14G021800 or Glyma.02G292800 or Glyma.08G319500 | -
ATP_ADP_Pi_pc | 0.1 H+ [plastid] + 0.9 ATP [plastid] + 0.7 Pi [cytoplasm] + 0.5 ADP [cytoplasm] + 0.1 aATP [plastid] + 0.3 aPi [cytoplasm] + 0.5 aADP [cytoplasm] <-> 0.2 aADP [plastid] + 0.35 aATP [cytoplasm] + 0.45 H+ [cytoplasm] + Pi [plastid] + 0.65 ATP [cytoplasm] + 0.8 ADP [plastid] | several | - | - | -
ADP_pc | 0.8 ADP [plastid] + 0.2 aADP [plastid] + 0.5 H+ [cytoplasm] <-> 0.2 H+ [plastid] + 0.5 ADP [cytoplasm] + 0.5 aADP [cytoplasm] | several | - | - | -
ATP_ADP_mc | 0.9 ATP [mitochondrion] + 0.5 aADP [cytoplasm] + 0.1 H+ [mitochondrion] + 0.5 ADP [cytoplasm] + 0.1 aATP [mitochondrion] <-> 0.8 ADP [mitochondrion] + 0.2 aADP [mitochondrion] + 0.15 H+ [cytoplasm] + 0.65 ATP [cytoplasm] + 0.35 aATP [cytoplasm] | several | - | - | -
Mitochondrial_ATP_Synthase_m | 2.4 ADP [mitochondrion] + 0.6 aADP [mitochondrion] + 10 H+ [mitochondrial intermembrane space] + 3 Pi [mitochondrion] -> 2.7 ATP [mitochondrion] + 3 H2O [mitochondrion] + 7.3 H+ [mitochondrion] + 0.3 aATP [mitochondrion] | several | - | - | -
RXN_11832_m: RXN-11832 | 0.9 ATP + 0.31 H+ + 0.1 aATP + CMP -> 0.21 CDP + 0.8 ADP + 0.2 aADP + 0.79 CDP | mitochondrion | - | Glyma.12G004200 | -
ATP_AMP_mc | 0.9 ATP [mitochondrion] + AMP [cytoplasm] + 0.35 H+ [cytoplasm] + 0.1 aATP [mitochondrion] <-> AMP [mitochondrion] + 0.35 aATP [cytoplasm] + 0.1 H+ [mitochondrion] + 0.65 ATP [cytoplasm] | several | - | - | -
ATP_pc | 0.1 aATP [plastid] + 0.35 H+ [cytoplasm] + 0.9 ATP [plastid] <-> 0.1 H+ [plastid] + 0.35 aATP [cytoplasm] + 0.65 ATP [cytoplasm] | several | - | - | -
PROTONATP_rev_vc | 0.35 aATP [cytoplasm] + H2O [cytoplasm] + 1.45 H+ [cytoplasm] + 0.65 ATP [cytoplasm] -> 0.7 Pi [cytoplasm] + 2 H+ [vacuole] + 0.5 ADP [cytoplasm] + 0.3 aPi [cytoplasm] + 0.5 aADP [cytoplasm] | several | - | - | -
Pi_PROTON_mc | Pi [mitochondrion] + H+ [mitochondrion] <-> 0.7 Pi [cytoplasm] + 0.7 H+ [cytoplasm] + 0.3 aPi [cytoplasm] | several | - | - | -
X5P_Pi_pc | XYLULOSE-5-PHOSPHATE [plastid] + 0.7 Pi [cytoplasm] + 0.3 aPi [cytoplasm] <-> Pi [plastid] + XYLULOSE-5-PHOSPHATE [cytoplasm] + 0.3 H+ [cytoplasm] | several | - | - | -
PEP_Pi_pc | 0.7 Pi [cytoplasm] + 0.3 aPi [cytoplasm] + PHOSPHO-ENOL-PYRUVATE [plastid] <-> Pi [plastid] + PHOSPHO-ENOL-PYRUVATE [cytoplasm] + 0.3 H+ [cytoplasm] | several | - | - | -
G6P_Pi_pc | 0.7 Pi [cytoplasm] + 0.3 aPi [cytoplasm] + GLC-6-P [plastid] <-> GLC-6-P [cytoplasm] + Pi [plastid] + 0.3 H+ [cytoplasm] | several | - | - | -
RXN_12486_c: RXN-12486 | 0.7 Pi + 0.3 aPi + GDP-D-GLUCOSE -> 0.5 GDP + 0.5 aGDP + GLC-1-P + 0.8 H+ | cytoplasm | - | - | -
FattyAcid_biomass | Palmitate [cytoplasm] + 0.35 aATP [cytoplasm] + 0.65 ATP [cytoplasm] + H2O [cytoplasm] -> 0.65 PPi [cytoplasm] + 0.35 aPPI [cytoplasm] + FattyAcid [biomass] + AMP [cytoplasm] | several | - | - | -
INORGPYROPHOSPHAT_RXN_c: INORGPYROPHOSPHAT-RXN:Inorganic pyrophosphatase | 0.65 PPi + H2O + 0.35 aPPI -> 1.4 Pi + 0.6 aPi + 0.75 H+ | cytoplasm | 3.6.1.1 | Glyma.04G028800 or Glyma.03G262000 or Glyma.15G023100 or Glyma.03G172700 or Glyma.08G194900 or Glyma.19G173600 or Glyma.13G351600 or Glyma.U010400 or Glyma.18G110900 or Glyma.08G029600 or Glyma.07G048300 or Glyma.02G157000 or Glyma.07G011900 or Glyma.10G044700 or Glyma.18G135600 or Glyma.19G261100 or Glyma.07G011800 or Glyma.01G172400 or Glyma.16G017200 or Glyma.13G351700 or Glyma.02G209900 or Glyma.12G002600 or Glyma.13G132400 or Glyma.08G195100 or Glyma.15G023000 or Glyma.08G195000 | -
PROTON_PPi_rev_vc | 0.65 PPi [cytoplasm] + 0.35 aPPI [cytoplasm] + 0.25 H+ [cytoplasm] + H2O [cytoplasm] -> 1.4 Pi [cytoplasm] + H+ [vacuole] + 0.6 aPi [cytoplasm] | several | - | - | -
HEXOKINASE_RXN_MANNOSE_c: HEXOKINASE-RXN MANNOSE c | MANNOSE + 0.65 ATP + 0.35 aATP -> MANNOSE-6P + 0.5 aADP + 0.5 ADP + 1.15 H+ | cytoplasm | - | - | -
MANNOSE_6_PHOSPHATE_6_REDUCTASE_RXN_c: MANNOSE-6-PHOSPHATE-6-REDUCTASE-RXN_c | 3 H+ + NADPH + MANNOSE-6P -> MANNITOL_1P + NADP | cytoplasm | - | - | -
MANNITOL_1_PHOSPHATASE_RXN_c: MANNITOL-1-PHOSPHATASE-RXN_c | H2O + MANNITOL_1P -> D-Mannitol + 0.7 Pi + 1.7 H+ + 0.3 aPi | cytoplasm | - | - | -
1.1.1.255_RXN_c: 1.1.1.255-RXN_c | D-Mannitol + NAD -> MANNOSE + H+ + NADH | cytoplasm | - | - | -
DTMPKI_RXN_c: DTMPKI-RXN:Thymidylate kinase | dTMP + 0.35 aATP + 0.66 H+ + 0.65 ATP -> 0.5 aADP + 0.5 ADP + 0.51 dTDP + 0.49 dTDP | cytoplasm | 2.7.4.9 | - | -
DTDPKIN_RXN_c: DTDPKIN-RXN:NIL | 0.35 aATP + 0.15 H+ + 0.65 ATP + 0.49 dTDP + 0.51 dTDP -> 0.51 dTTP + 0.5 aADP + 0.5 ADP + 0.49 dTTP | cytoplasm | 2.7.4.6 | - | -
Protein_Processing_c | 0.1989 ATP + 0.306 H2O + 0.1071 aATP -> 0.153 aADP + 0.153 ADP + 0.2142 Pi + 0.1683 H+ + Protein processing cost + 0.0918 aPi | cytoplasm | - | - | -
pTHR_biomass | H2O [cytoplasm] + Charged THR tRNAs [cytoplasm] + Protein processing cost [cytoplasm] + Protein tranlocation cost [cytoplasm] + Protein polymerisation cost [cytoplasm] -> pTHR [biomass] + 2 H+ [cytoplasm] + THR_tRNAs [cytoplasm] | several | - | - | -
Protein_biomass_tx: Biomass_tx | 0.167373 pHIS + 0.385554 pASP + 0.207132 pTYR + 0.198098 pPHE + 0.341537 pLYS + 0.226147 pGLU + 0.232604 pALA + 0.33684 pSER + 0.145426 pILE + 0.158572 pVAL + 0.177173 pARG + 0.144716 pASN + 0.132549 pGLN + 0.230941 pGLY + 0.236522 pTHR + 0.142032 pMET + 0.00534007 pLEU -> Protein_biomass | biomass | - | - | -
pGLU_biomass | H2O [cytoplasm] + Charged GLT tRNAs [cytoplasm] + Protein polymerisation cost [cytoplasm] + Protein processing cost [cytoplasm] + Protein tranlocation cost [cytoplasm] -> GLT_tRNAs [cytoplasm] + 2 H+ [cytoplasm] + pGLU [biomass] | several | - | - | -
pILE_biomass | H2O [cytoplasm] + Protein polymerisation cost [cytoplasm] + Protein processing cost [cytoplasm] + Protein tranlocation cost [cytoplasm] + Charged ILE tRNAs [cytoplasm] -> ILE_tRNAs [cytoplasm] + pILE [biomass] + 2 H+ [cytoplasm] | several | - | - | -
pASP_biomass | Charged ASP tRNAs [cytoplasm] + H2O [cytoplasm] + Protein processing cost [cytoplasm] + Protein tranlocation cost [cytoplasm] + Protein polymerisation cost [cytoplasm] -> pASP [biomass] + 2 H+ [cytoplasm] + ASP_tRNAs [cytoplasm] | several | - | - | -
pMET_biomass | Protein tranlocation cost [cytoplasm] + Protein processing cost [cytoplasm] + H2O [cytoplasm] + Protein polymerisation cost [cytoplasm] + Charged MET tRNAs [cytoplasm] -> MET_tRNAs [cytoplasm] + pMET [biomass] + 2 H+ [cytoplasm] | several | - | - | -
pLYS_biomass | Protein tranlocation cost [cytoplasm] + Charged LYS tRNAs [cytoplasm] + H2O [cytoplasm] + Protein polymerisation cost [cytoplasm] + Protein processing cost [cytoplasm] -> pLYS [biomass] + LYS_tRNAs [cytoplasm] + 2 H+ [cytoplasm] | several | - | - | -
pARG_biomass | Charged ARG tRNAs [cytoplasm] + Protein tranlocation cost [cytoplasm] + Protein polymerisation cost [cytoplasm] + Protein processing cost [cytoplasm] + H2O [cytoplasm] -> ARG_tRNAs [cytoplasm] + pARG [biomass] + 2 H+ [cytoplasm] | several | - | - | -
pGLY_biomass | Protein tranlocation cost [cytoplasm] + H2O [cytoplasm] + Protein polymerisation cost [cytoplasm] + Protein processing cost [cytoplasm] + Charged GLY tRNAs [cytoplasm] -> pGLY [biomass] + GLY_tRNAs [cytoplasm] + 2 H+ [cytoplasm] | several | - | - | -
pSER_biomass | Charged SER tRNAs [cytoplasm] + H2O [cytoplasm] + Protein processing cost [cytoplasm] + Protein tranlocation cost [cytoplasm] + Protein polymerisation cost [cytoplasm] -> pSER [biomass] + 2 H+ [cytoplasm] + SER_tRNAs [cytoplasm] | several | - | - | -
pLEU_biomass | Protein tranlocation cost [cytoplasm] + Charged LEU tRNAs [cytoplasm] + Protein processing cost [cytoplasm] + H2O [cytoplasm] + Protein polymerisation cost [cytoplasm] -> pLEU [biomass] + LEU_tRNAs [cytoplasm] + 2 H+ [cytoplasm] | several | - | - | -
pTRP_biomass | Protein tranlocation cost [cytoplasm] + Protein processing cost [cytoplasm] + H2O [cytoplasm] + Protein polymerisation cost [cytoplasm] + Charged TRP tRNAs [cytoplasm] -> pTRP [biomass] + 2 H+ [cytoplasm] + Charged TRP tRNAs [cytoplasm] | several | - | - | -
pPHE_biomass | H2O [cytoplasm] + Charged PHE tRNAs [cytoplasm] + Protein processing cost [cytoplasm] + Protein tranlocation cost [cytoplasm] + Protein polymerisation cost [cytoplasm] -> pPHE [biomass] + 2 H+ [cytoplasm] + PHE_tRNAs [cytoplasm] | several | - | - | -
pVAL_biomass | Protein tranlocation cost [cytoplasm] + H2O [cytoplasm] + Charged VAL tRNAs [cytoplasm] + Protein polymerisation cost [cytoplasm] + Protein processing cost [cytoplasm] -> pVAL [biomass] + 2 H+ [cytoplasm] + VAL_tRNAs [cytoplasm] | several | - | - | -
pALA_biomass | Charged ALA tRNAs [cytoplasm] + Protein tranlocation cost [cytoplasm] + Protein processing cost [cytoplasm] + H2O [cytoplasm] + Protein polymerisation cost [cytoplasm] -> pALA [biomass] + ALA_tRNAs [cytoplasm] + 2 H+ [cytoplasm] | several | - | - | -
pTYR_biomass | Protein tranlocation cost [cytoplasm] + H2O [cytoplasm] + Charged TYR tRNAs [cytoplasm] + Protein processing cost [cytoplasm] + Protein polymerisation cost [cytoplasm] -> 2 H+ [cytoplasm] + pTYR [biomass] + TYR_tRNAs [cytoplasm] | several | - | - | -
pPRO_biomass | Charged PRO tRNAs [cytoplasm] + Protein tranlocation cost [cytoplasm] + H2O [cytoplasm] + Protein polymerisation cost [cytoplasm] + Protein processing cost [cytoplasm] -> 2 H+ [cytoplasm] + Charged PRO tRNAs [cytoplasm] + pPRO [biomass] | several | - | - | -
pASN_biomass | Protein tranlocation cost [cytoplasm] + Charged ASN tRNAs [cytoplasm] + Protein processing cost [cytoplasm] + H2O [cytoplasm] + Protein polymerisation cost [cytoplasm] -> 2 H+ [cytoplasm] + ASN_tRNAs [cytoplasm] + pASN [biomass] | several | - | - | -
pGLN_biomass | Protein tranlocation cost [cytoplasm] + H2O [cytoplasm] + Charged GLN tRNAs [cytoplasm] + Protein processing cost [cytoplasm] + Protein polymerisation cost [cytoplasm] -> 2 H+ [cytoplasm] + pGLN [biomass] + GLN_tRNAs [cytoplasm] | several | - | - | -
pHIS_biomass | H2O [cytoplasm] + Charged HIS tRNAs [cytoplasm] + Protein processing cost [cytoplasm] + Protein tranlocation cost [cytoplasm] + Protein polymerisation cost [cytoplasm] -> pHIS [biomass] + 2 H+ [cytoplasm] + HIS_tRNAs [cytoplasm] | several | - | - | -
pCYS_biomass | Charged CYS tRNAs [cytoplasm] + Protein tranlocation cost [cytoplasm] + Protein polymerisation cost [cytoplasm] + Protein processing cost [cytoplasm] + H2O [cytoplasm] -> Charged CYS tRNAs [cytoplasm] + 2 H+ [cytoplasm] + pCYS [biomass] | several | - | - | -
PROTON_ATPase_c | 0.35 aATP [cytoplasm] + 0.45 H+ [cytoplasm] + 0.65 ATP [cytoplasm] + H2O [cytoplasm] -> H+ [extracellular] + 0.5 ADP [cytoplasm] + 0.7 Pi [cytoplasm] + 0.5 aADP [cytoplasm] + 0.3 aPi [cytoplasm] | several | - | - | -
AMP_ATP_xc | 0.35 aATP [cytoplasm] + 0.35 H+ [peroxisome] + 0.65 ATP [cytoplasm] + AMP [peroxisome] <-> 0.35 aATP [peroxisome] + 0.65 ATP [peroxisome] + 0.35 H+ [cytoplasm] + AMP [cytoplasm] | several | - | - | -
A_B_oxidation_x: HYPO Alpha-Beta-Oxidation | CPD-14927 + NADPH + 7 OXYGEN-MOLECULE + 8 H2O + 0.7 aATP + 7 NAD + 1.3 ATP + 2-KETOGLUTARATE + 7 CO-A -> 7 H+ + 6 HYDROGEN-PEROXIDE + 0.7 aPPI + 3 ACETYL-COA + 2 CARBON-DIOXIDE + 1.3 PPi + Succinate + 2 AMP + NADP + 3 PROPIONYL-COA + 7 NADH + ISOBUTYRYL-COA | peroxisome | - | - | -
IPP_biosynthesis_c: HYPO IPP biosynthesis | 2 NADPH + 1.05 aATP + 1.95 ATP + 3 ACETYL-COA + H2O + 1.26 H+ -> CARBON-DIOXIDE + 1.5 aADP + 3 CO-A + 1.5 ADP + 0.7 Pi + 0.51 DELTA3-ISOPENTENYL-PP + 0.3 aPi + 0.49 DELTA3-ISOPENTENYL-PP + 2 NADP | cytoplasm | - | - | -
ATPase_tx | 0.35 aATP + H2O + 0.65 ATP -> 0.5 aADP + 0.7 Pi + 0.55 H+ + 0.5 ADP + 0.3 aPi | cytoplasm | - | - | -
Protein_Translocation_c | 0.50575 aATP + 1.445 H2O + 0.93925 ATP -> 0.7225 aADP + Protein tranlocation cost + 1.0115 Pi + 0.4335 aPi + 0.7225 ADP + 0.79475 H+ | cytoplasm | - | - | -
Plastidial_ATP_Synthase_p | 14 H+ [thylakoid] + 0.6 aADP [plastid] + 2.4 ADP [plastid] + 3 Pi [plastid] -> 11.3 H+ [plastid] + 0.3 aATP [plastid] + 3 H2O [plastid] + 2.7 ATP [plastid] | several | - | - | -
RXN_11832_p: RXN-11832 | CMP [plastid] + 0.1 aATP [plastid] + 0.31 H+ [cytoplasm] + 0.9 ATP [plastid] -> 0.21 CDP [plastid] + 0.8 ADP [plastid] + 0.2 aADP [plastid] + 0.79 CDP [plastid] | several | - | Glyma.12G004200 or Glyma.09G232300 | -